Transport, Outer Membrane in an organism or community that the file does not name
Subsystem of SRR9206141.asm1 (Gibbons-Lab/2021_microbiome_course_data), a genome-scale metabolic model of an organism or community that the file does not name. It holds 47 reactions and 7 genes.
The model file names no subsystems; reactions are grouped by the subsystem or pathway that their identifiers have in BiGG, VMH, KEGG or MetaCyc, so a group may be only a fragment of its pathway.

1. 2 5 diketo D gluconate transport via diffusion  extracellular to periplasm
   2,5-diketo-D-gluconate [extracellular space] <=> 2,5-diketo-D-gluconate [periplasm]

2. Ketogluconate transport via diffusion  extracellular to periplasm
   2-Dehydro-D-gluconate [extracellular space] <=> 2-Dehydro-D-gluconate [periplasm]

3. 3-methylbutanoic acid transport via diffusion (extracellular to periplasm)
   3-Methylbutanoic acid [extracellular space] <=> 3-Methylbutanoic acid [periplasm]

4. 4 Oxopentanoate transport via diffusion
   4 Oxopentanoate [extracellular space] <=> 4 Oxopentanoate [periplasm]

5. Ampicilin transport  extracellular
   Ampicillin [extracellular space] <=> Ampicillin [periplasm]

6. L Carnosine transport via diffusion  extracellular to periplasm
   L-Carnosine [extracellular space] <=> L-Carnosine [periplasm]

7. Chloramphenicol transport via TolC system
   Chloramphenicol [periplasm] + H+ [periplasm] => Chloramphenicol [extracellular space] + H+ [cytosol]
   Genes: k141_13_8 or (k141_12_22 and k141_134_33) or (k141_12_22 and k141_134_33 and k141_64_22)

8. Co transport via diffusion (extracellular to periplasm)
   Carbon monoxide [extracellular space] <=> Carbon monoxide [periplasm]
   Genes: none (spontaneous)

9. Doxorubicin transport via TolC system
   Doxorubicin [periplasm] + H+ [periplasm] => Doxorubicin [extracellular space] + H+ [cytosol]
   Genes: k141_12_22 and k141_134_33

10. Ferric-dicitrate transport via ton system (extracellular)
   Fe(III)dicitrate [extracellular space] + H+ [periplasm] => Fe(III)dicitrate [periplasm] + H+ [cytosol]
   Genes: k141_138_123

11. Fe-enterobactin transport via ton system (extracellular)
   Fe-enterobactin [extracellular space] + H+ [periplasm] => Fe-enterobactin [periplasm] + H+ [cytosol]
   Genes: k141_138_113

12. Fusidic acid transport via TolC system
   Fusidic acid [periplasm] + H+ [periplasm] => Fusidic acid [extracellular space] + H+ [cytosol]
   Genes: k141_12_22 and k141_134_33

13. Bicarbonate transport via diffusion (extracellular to periplasm)
   Bicarbonate [extracellular space] <=> Bicarbonate [periplasm]

14. Heptanoate transport via diffusion  extracellular to periplasm
   Heptanoate [extracellular space] => Heptanoate [periplasm]

15. Indole 3 acetate transport  exterior
   Indole 3 acetate [periplasm] <=> Indole 3 acetate [extracellular space]

16. Maltohexaose transport via diffusion (extracellular to periplasm) irreversible
   Maltohexaose [extracellular space] => Maltohexaose [periplasm]

17. MaltoseMaltotriose transport via diffusion (extracellular to periplasm) irreversible
   Maltose [extracellular space] => Maltose [periplasm]

18. 1-O-methyl-Beta-D-glucuronate via diffusion (extracellular)
   1-O-methyl-Beta-D-glucuronate [extracellular space] <=> 1-O-methyl-Beta-D-glucuronate [periplasm]

19. M xylene  outer membrane porin transport
   M-Xylene [extracellular space] <=> M-Xylene [periplasm]

20. Nitrogen exchange, diffusion (extra-organism to periplasm)
   Nitrogen [extracellular space] <=> Nitrogen [periplasm]

21. Phenylethanol transport difusion
   Phenylethyl alcohol [extracellular space] <=> Phenylethyl alcohol [periplasm]

22. 1  Phenyldecanoic acid transport via diffusion  extracellular to periplasm
   10 Phenyldecanoic acid [extracellular space] => 10 Phenyldecanoic acid [periplasm]

23. 7 Phenylheptanoic acid transport via diffusion  extracellular to periplasm
   7 Phenylheptanoic acid [extracellular space] => 7 Phenylheptanoic acid [periplasm]

24. 6 Phenylhexanoic transport via diffusion  extracellular to periplasm
   6 Phenylhexanoic acid [extracellular space] => 6 Phenylhexanoic acid [periplasm]

25. 9 Phenylnonanoic acid transport via diffusion  extracellular to periplasm
   9 Phenylnonanoic acid [extracellular space] => 9 Phenylnonanoic acid [periplasm]

26. 8 Phenyloctanoic acid transport via diffusion  extracellular to periplasm
   8 Phenyloctanoic acid [extracellular space] => 8 Phenyloctanoic acid [periplasm]

27. 5 Phenylvaleric acid transport via diffusion  extracellular to periplasm
   5 phenylvaleric acid [extracellular space] => 5 phenylvaleric acid [periplasm]

28. Propanol transport via diffusion (extracellular to periplasm)
   1-Propanol [extracellular space] <=> 1-Propanol [periplasm]

29. Pentanoate transport via diffusion (extracellular to periplasm)
   Pentanoate [extracellular space] <=> Pentanoate [periplasm]

30. P xylene  outer membrane porin transport
   P-methyltoluene [extracellular space] <=> P-methyltoluene [periplasm]

31. R 3 Hydroxy acid transport diffusion C50  extracellular to periplasm
   3 Hydroxypentanoic acid [periplasm] <=> 3 Hydroxypentanoic acid [extracellular space]

32. R 3 Hydroxy acid transport diffusion C70  extracellular to periplasm
   3 hydroxyheptanoic acid [periplasm] <=> 3 hydroxyheptanoic acid [extracellular space]

33. R 3 Hydroxyphenyl acid transport diffusion C100  extracellularperiplasm
   3 Hydroxy 10 phenyldecanoic acid [periplasm] <=> 3 Hydroxy 10 phenyldecanoic acid [extracellular space]

34. R 3 Hydroxyphenyl acid transport diffusion C50  extracellularperiplasm
   3 Hydroxy 5 phenylpentanoic acic [periplasm] <=> 3 Hydroxy 5 phenylpentanoic acic [extracellular space]

35. R 3 Hydroxyphenyl acid transport diffusion C60  extracellularperiplasm
   3 Hydroxy 6 phenylhexanoic acid [periplasm] <=> 3 Hydroxy 6 phenylhexanoic acid [extracellular space]

36. R 3 Hydroxyphenyl acid transport diffusion C70  extracellularperiplasm
   3 Hydroxy 7 phenylheptanoic acid [periplasm] <=> 3 Hydroxy 7 phenylheptanoic acid [extracellular space]

37. R 3 Hydroxyphenyl acid transport diffusion C80  extracellularperiplasm
   3 Hydroxy 8 phenyloctanoic acid [periplasm] <=> 3 Hydroxy 8 phenyloctanoic acid [extracellular space]

38. R 3 Hydroxyphenyl acid transport diffusion C90  extracellularperiplasm
   3 Hydroxy 9 phenylnonanoic acid [periplasm] <=> 3 Hydroxy 9 phenylnonanoic acid [extracellular space]

39. Salmochelin S4 Fe III transport via ton system extracellular
   H+ [periplasm] + Salmochelin-S4-Fe-III [extracellular space] => H+ [cytosol] + Salmochelin-S4-Fe-III [periplasm]
   Genes: k141_138_123

40. Siroheme ton dependend transport system  extracellular to periplasm
   H+ [periplasm] + Siroheme [extracellular space] => H+ [cytosol] + Siroheme [periplasm]
   Genes: k141_9_56

41. Trinitrotoluene transport via diffusion  extracellular to periplasm  irreversible
   2 4 6 Trinitrotoluene [extracellular space] => 2 4 6 Trinitrotoluene [periplasm]

42. Toluene  outer membrane porin transport
   Toluene [extracellular space] <=> Toluene [periplasm]

43. Tetracycline transport via TolC system
   H+ [periplasm] + Tetracycline [periplasm] => H+ [cytosol] + Tetracycline [extracellular space]
   Genes: k141_13_8 or (k141_12_22 and k141_134_33) or (k141_12_22 and k141_134_33 and k141_64_22)

44. Novobiocin transport via diffusion (extracellular to periplasm)
   Novobiocin [extracellular space] <=> Novobiocin [periplasm]
   Genes: none (spontaneous)

45. Novobiocin transport via TolC system
   H+ [periplasm] + Novobiocin [periplasm] => H+ [cytosol] + Novobiocin [extracellular space]
   Genes: k141_12_22 and k141_134_33

46. Protoheme transport irreversible out via diffusion (periplasm to extracellular)
   Protoheme [periplasm] => Protoheme [extracellular space]

47. Heme ton dependend transport system  extracellular to periplasm
   H+ [periplasm] + Protoheme [extracellular space] => H+ [cytosol] + Protoheme [periplasm]
   Genes: k141_9_56